KBase model GCF_000012605.1: Reactions with no subsystem (part 2 of 2)
Organism: Hydrogenovibrio crunogenus XCL-2
197 reactions and 160 genes.

reaction | equation | compartment | EC | gene rule | PMID
rxn05402_c0: 13-methyl-3-hydroxy-tetra-decanoyl-ACP hydro-lyase | 13-methyl-3-hydroxy-tetra-decanoyl-ACP → H2O + 13-methyl-trans-tetra-dec-2-enoyl-ACP | cytosol | 4.2.1.0 | - | -
rxn05443_c0: 13-methyl-trans-tetra-dec-2-enoyl-ACP:NAD+ oxidoreductase (A-specific) | NADH + H+ + 13-methyl-trans-tetra-dec-2-enoyl-ACP → NAD + 13-methyl-tetra-decanoyl-ACP | cytosol | 1.3.1.0 | TCR_RS06165 | -
rxn05404_c0: 13-methyl-tetra-decanoyl-ACP:malonyl-[acyl-carrier-protein] C-acyltransferase (decarboxylating) | Malonyl-acyl-carrierprotein- + 13-methyl-tetra-decanoyl-ACP → CO2 + ACP + 15-methyl-3-oxo-hexa-decanoyl-ACP | cytosol | 2.3.1.0 | TCR_RS03690 and TCR_RS03710 | -
rxn05405_c0: 15-methyl-3-oxo-hexa-decanoyl-ACP:NADP+ oxidoreductase | NADPH + H+ + 15-methyl-3-oxo-hexa-decanoyl-ACP ⇌ NADP + 15-methyl-3-hydroxy-hexa-decanoyl-ACP | cytosol | 1.1.1.0 | TCR_RS04935 and TCR_RS03700 | -
rxn05406_c0: 15-methyl-3-hydroxy-hexa-decanoyl-ACP hydro-lyase | 15-methyl-3-hydroxy-hexa-decanoyl-ACP → H2O + 15-methyl-trans-hexa-dec-2-enoyl-ACP | cytosol | 4.2.1.0 | - | -
rxn05444_c0: 15-methyl-trans-hexa-dec-2-enoyl-ACP:NAD+ oxidoreductase (A-specific) | NADH + H+ + 15-methyl-trans-hexa-dec-2-enoyl-ACP → NAD + 15-methyl-hexa-decanoyl-ACP | cytosol | 1.3.1.0 | TCR_RS06165 | -
rxn05410_c0: 4-methyl-3-oxo-pentanoyl-ACP:NADP+ oxidoreductase | NADPH + H+ + 4-methyl-3-oxo-pentanoyl-ACP ⇌ NADP + 4-methyl-3-hydroxy-pentanoyl-ACP | cytosol | 1.1.1.0 | TCR_RS04935 and TCR_RS03700 | -
rxn05360_c0: 4-methyl-3-oxo-hexanoyl-ACP:NADP+ oxidoreductase | NADPH + H+ + 4-methyl-3-oxo-hexanoyl-ACP ⇌ NADP + 4-methyl-3-hydroxy-hexanoyl-ACP | cytosol | 1.1.1.0 | TCR_RS04935 and TCR_RS03700 | -
rxn05361_c0: 4-methyl-3-hydroxy-hexanoyl-ACP hydro-lyase | 4-methyl-3-hydroxy-hexanoyl-ACP → H2O + 4-methyl-trans-hex-2-enoyl-ACP | cytosol | 4.2.1.0 | - | -
rxn05433_c0: 4-methyl-trans-hex-2-enoyl-ACP:NAD+ oxidoreductase (A-specific) | NADH + H+ + 4-methyl-trans-hex-2-enoyl-ACP → NAD + 4-methyl-hexanoyl-ACP | cytosol | 1.3.1.0 | TCR_RS06165 | -
rxn05363_c0: 4-methyl-hexanoyl-ACP:malonyl-[acyl-carrier-protein] C-acyltransferase (decarboxylating) | Malonyl-acyl-carrierprotein- + 4-methyl-hexanoyl-ACP → CO2 + ACP + 6-methyl-3-oxo-octanoyl-ACP | cytosol | 2.3.1.0 | TCR_RS03690 and TCR_RS03710 | -
rxn05364_c0: 6-methyl-3-oxo-octanoyl-ACP:NADP+ oxidoreductase | NADPH + H+ + 6-methyl-3-oxo-octanoyl-ACP ⇌ NADP + 6-methyl-3-hydroxy-octanoyl-ACP | cytosol | 1.1.1.0 | TCR_RS04935 and TCR_RS03700 | -
rxn05365_c0: 6-methyl-3-hydroxy-octanoyl-ACP hydro-lyase | 6-methyl-3-hydroxy-octanoyl-ACP → H2O + 6-methyl-trans-oct-2-enoyl-ACP | cytosol | 4.2.1.0 | - | -
rxn05434_c0: 6-methyl-trans-oct-2-enoyl-ACP:NAD+ oxidoreductase (A-specific) | NADH + H+ + 6-methyl-trans-oct-2-enoyl-ACP → NAD + 6-methyl-octanoyl-ACP | cytosol | 1.3.1.0 | TCR_RS06165 | -
rxn05367_c0: 6-methyl-octanoyl-ACP:malonyl-[acyl-carrier-protein] C-acyltransferase (decarboxylating) | Malonyl-acyl-carrierprotein- + 6-methyl-octanoyl-ACP → CO2 + ACP + 8-methyl-3-oxo-decanoyl-ACP | cytosol | 2.3.1.0 | TCR_RS03690 and TCR_RS03710 | -
rxn05368_c0: 8-methyl-3-oxo-decanoyl-ACP:NADP+ oxidoreductase | NADPH + H+ + 8-methyl-3-oxo-decanoyl-ACP ⇌ NADP + 8-methyl-3-hydroxy-decanoyl-ACP | cytosol | 1.1.1.0 | TCR_RS04935 and TCR_RS03700 | -
rxn05369_c0: 8-methyl-3-hydroxy-decanoyl-ACP hydro-lyase | 8-methyl-3-hydroxy-decanoyl-ACP → H2O + 8-methyl-trans-dec-2-enoyl-ACP | cytosol | 4.2.1.0 | - | -
rxn05435_c0: 8-methyl-trans-dec-2-enoyl-ACP:NAD+ oxidoreductase (A-specific) | NADH + H+ + 8-methyl-trans-dec-2-enoyl-ACP → NAD + 8-methyl-decanoyl-ACP | cytosol | 1.3.1.0 | TCR_RS06165 | -
rxn05371_c0: 8-methyl-decanoyl-ACP:malonyl-[acyl-carrier-protein] C-acyltransferase (decarboxylating) | Malonyl-acyl-carrierprotein- + 8-methyl-decanoyl-ACP → CO2 + ACP + 10-methyl-3-oxo-dodecanoyl-ACP | cytosol | 2.3.1.0 | TCR_RS03690 and TCR_RS03710 | -
rxn05372_c0: 10-methyl-3-oxo-dodecanoyl-ACP:NADP+ oxidoreductase | NADPH + H+ + 10-methyl-3-oxo-dodecanoyl-ACP ⇌ NADP + 10-methyl-3-hydroxy-dodecanoyl-ACP | cytosol | 1.1.1.0 | TCR_RS04935 and TCR_RS03700 | -
rxn05373_c0: 10-methyl-3-hydroxy-dodecanoyl-ACP hydro-lyase | 10-methyl-3-hydroxy-dodecanoyl-ACP → H2O + 10-methyl-trans-dodec-2-enoyl-ACP | cytosol | 4.2.1.0 | - | -
rxn05436_c0: 10-methyl-trans-dodec-2-enoyl-ACP:NAD+ oxidoreductase (A-specific) | NADH + H+ + 10-methyl-trans-dodec-2-enoyl-ACP → NAD + 10-methyl-dodecanoyl-ACP | cytosol | 1.3.1.0 | TCR_RS06165 | -
rxn05375_c0: 10-methyl-dodecanoyl-ACP:malonyl-[acyl-carrier-protein] C-acyltransferase (decarboxylating) | Malonyl-acyl-carrierprotein- + 10-methyl-dodecanoyl-ACP → CO2 + ACP + 12-methyl-3-oxo-tetra-decanoyl-ACP | cytosol | 2.3.1.0 | TCR_RS03690 and TCR_RS03710 | -
rxn05376_c0: 12-methyl-3-oxo-tetra-decanoyl-ACP:NADP+ oxidoreductase | NADPH + H+ + 12-methyl-3-oxo-tetra-decanoyl-ACP ⇌ NADP + 12-methyl-3-hydroxy-tetra-decanoyl-ACP | cytosol | 1.1.1.0 | TCR_RS04935 and TCR_RS03700 | -
rxn05377_c0: 12-methyl-3-hydroxy-tetra-decanoyl-ACP hydro-lyase | 12-methyl-3-hydroxy-tetra-decanoyl-ACP → H2O + 12-methyl-trans-tetra-dec-2-enoyl-ACP | cytosol | 4.2.1.0 | - | -
rxn05437_c0: 12-methyl-trans-tetra-dec-2-enoyl-ACP:NAD+ oxidoreductase (A-specific) | NADH + H+ + 12-methyl-trans-tetra-dec-2-enoyl-ACP → NAD + 12-methyl-tetra-decanoyl-ACP | cytosol | 1.3.1.0 | TCR_RS06165 | -
rxn05379_c0: 12-methyl-tetra-decanoyl-ACP:malonyl-[acyl-carrier-protein] C-acyltransferase (decarboxylating) | Malonyl-acyl-carrierprotein- + 12-methyl-tetra-decanoyl-ACP → CO2 + ACP + 14-methyl-3-oxo-hexa-decanoyl-ACP | cytosol | 2.3.1.0 | TCR_RS03690 and TCR_RS03710 | -
rxn05380_c0: 14-methyl-3-oxo-hexa-decanoyl-ACP:NADP+ oxidoreductase | NADPH + H+ + 14-methyl-3-oxo-hexa-decanoyl-ACP ⇌ NADP + 14-methyl-3-hydroxy-hexa-decanoyl-ACP | cytosol | 1.1.1.0 | TCR_RS04935 and TCR_RS03700 | -
rxn05381_c0: 14-methyl-3-hydroxy-hexa-decanoyl-ACP hydro-lyase | 14-methyl-3-hydroxy-hexa-decanoyl-ACP → H2O + 14-methyl-trans-hexa-dec-2-enoyl-ACP | cytosol | 4.2.1.0 | - | -
rxn05438_c0: 14-methyl-trans-hexa-dec-2-enoyl-ACP:NAD+ oxidoreductase (A-specific) | NADH + H+ + 14-methyl-trans-hexa-dec-2-enoyl-ACP → NAD + 14-methyl-hexa-decanoyl-ACP | cytosol | 1.3.1.0 | TCR_RS06165 | -
rxn13783_c0: DNA replication | → DNA replication | cytosol | - | TCR_RS00060 and TCR_RS06475 and TCR_RS02460 and TCR_RS01960 and TCR_RS00660 and TCR_RS03475 and TCR_RS10395 and TCR_RS05800 and TCR_RS02720 and TCR_RS06215 and TCR_RS01860 and TCR_RS09445 and TCR_RS03735 and TCR_RS01000 and TCR_RS00005 and TCR_RS00010 and TCR_RS01675 | -
rxn12008_c0: rxn12008 | Isopentenyldiphosphate + all-trans-Heptaprenyl diphosphate → PPi + H+ + Farnesylfarnesylgeraniol | cytosol | 2.5.1.- | TCR_RS01740 | -
rxn12637_c0: aminopeptidase | H2O + gly-asp-L ⇌ Glycine + L-Aspartate | cytosol | 3.4.13.18 | TCR_RS06705 or TCR_RS09115 or TCR_RS07755 | -
rxn12846_c0: Gly-Phe aminopeptidase | H2O + Gly-Phe ⇌ Glycine + L-Phenylalanine | cytosol | 3.4.11.2 | TCR_RS06705 or TCR_RS09115 or TCR_RS07755 | -
rxn12641_c0: aminopeptidase | H2O + L-alanylglycine ⇌ Glycine + L-Alanine | cytosol | 3.4.13.18 | TCR_RS06705 or TCR_RS09115 or TCR_RS07755 | -
rxn12847_c0: Gly-Try aminopeptidase | H2O + Gly-Tyr ⇌ Glycine + L-Tyrosine | cytosol | 3.4.11.2 | TCR_RS06705 or TCR_RS09115 or TCR_RS07755 | -
rxn12646_c0: aminopeptidase | H2O + Gly-Gln ⇌ Glycine + L-Glutamine | cytosol | 3.4.13.18 | TCR_RS06705 or TCR_RS09115 or TCR_RS07755 | -
rxn12844_c0: Gly-Cys aminopeptidase | H2O + Gly-Cys ⇌ Glycine + L-Cysteine | cytosol | 3.4.11.2 | TCR_RS06705 or TCR_RS09115 or TCR_RS07755 | -
rxn12634_c0: methionyl aminopeptidase | H2O + gly-glu-L ⇌ L-Glutamate + Glycine | cytosol | - | TCR_RS06705 or TCR_RS09115 or TCR_RS07755 | -
rxn01210_c0: 10-Formyltetrahydrofolate:L-glutamate ligase (ADP-forming) | ATP + L-Glutamate + 10-Formyltetrahydrofolate → ADP + Phosphate + H+ + 10-Formyl-THF-L-glutamate | cytosol | 6.3.2.12, 6.3.2.17 | TCR_RS04195 | -
rxn12640_c0: methionyl aminopeptidase | H2O + ala-L-glu-L ⇌ L-Glutamate + L-Alanine | cytosol | - | TCR_RS06705 or TCR_RS09115 or TCR_RS07755 | -
rxn02339_c0: 4-Hydroxy-L-glutamate:2-oxoglutarate aminotransferase | 2-Oxoglutarate + 4-Hydroxy-L-glutamate ⇌ L-Glutamate + 4-Hydroxy-2-oxoglutarate | cytosol | 2.6.1.23 | TCR_RS09150 | -
rxn02792_c0: gamma-glutamyltranspeptidase family protein | L-Glutamate + H+ + L-3-Cyanoalanine → H2O + CO2 + gamma-Glutamyl-3-aminopropiononitrile | cytosol | 2.3.2.2 | TCR_RS08945 and TCR_RS07365 | -
rxn12644_c0: methionyl aminopeptidase | H2O + ala-L-Thr-L ⇌ L-Alanine + L-Threonine | cytosol | - | TCR_RS06705 or TCR_RS09115 or TCR_RS07755 | -
rxn12639_c0: aminopeptidase | H2O + Ala-Gln ⇌ L-Alanine + L-Glutamine | cytosol | 3.4.13.18 | TCR_RS06705 or TCR_RS09115 or TCR_RS07755 | -
rxn12633_c0: aminopeptidase | H2O + ala-L-asp-L ⇌ L-Alanine + L-Aspartate | cytosol | 3.4.13.18 | TCR_RS06705 or TCR_RS09115 or TCR_RS07755 | -
rxn12642_c0: aminopeptidase | H2O + Ala-His ⇌ L-Alanine + L-Histidine | cytosol | 3.4.13.18 | TCR_RS06705 or TCR_RS09115 or TCR_RS07755 | -
rxn12636_c0: methionyl aminopeptidase | H2O + H+ + met-L-ala-L ⇌ L-Alanine + L-Methionine | cytosol | - | TCR_RS06705 or TCR_RS09115 or TCR_RS07755 | -
rxn12635_c0: aminopeptidase | H2O + Gly-Met ⇌ Glycine + L-Methionine | cytosol | 3.4.13.18 | TCR_RS06705 or TCR_RS09115 or TCR_RS07755 | -
rxn12845_c0: Gly-Leu aminopeptidase | H2O + Gly-Leu ⇌ Glycine + L-Leucine | cytosol | 3.4.11.2 | TCR_RS06705 or TCR_RS09115 or TCR_RS07755 | -
rxn12645_c0: methionyl aminopeptidase | H2O + gly-asn-L ⇌ Glycine + L-Asparagine | cytosol | - | TCR_RS06705 or TCR_RS09115 or TCR_RS07755 | -
rxn11944_c0: Methyltransferase | S-Adenosyl-homocysteine + H+ + 5-Methyltetrahydropteroyltri-L-glutamate ⇌ S-Adenosyl-L-methionine + Tetrahydropteroyltri-L-glutamate | cytosol | 2.1.1.- | TCR_RS11405 | -
rxn10060_c0: NAD kinase (dTTP) | NAD + TTP ⇌ NADP + H+ + dTDP | cytosol | 2.7.1.23 | TCR_RS04530 | -
rxn12638_c0: methionyl aminopeptidase | H2O + gly-pro-L → Glycine + L-Proline | cytosol | - | TCR_RS06705 or TCR_RS09115 or TCR_RS07755 | -
rxn02268_c0: (S)-2-methylbutanoyl-CoA:oxygen 2,3-oxidoreductase | O2 + 2 2-Methylbutyryl-CoA → 2 H2O + 2 Tiglyl-CoA | cytosol | 1.3.99.2 | TCR_RS00200 | -
rxn05229_c0: NCAIR synthetase and NCAIR mutase | ATP + H2CO3 + AIR → ADP + Phosphate + H+ + 5'-Phosphoribosyl-4-carboxy-5-aminoimidazole | cytosol | - | TCR_RS09505 and TCR_RS09500 | -
rxn05450_c0: 14-methyl-trans-pentadec-2-enoyl-ACP:NAD+ oxidoreductase (A-specific) | NADH + H+ + 14-methyl-trans-pentadec-2-enoyl-ACP → NAD + 14-methyl-pentadecanoyl-ACP | cytosol | 1.3.1.0 | TCR_RS06165 | -
rxn09997_c0: 4-amino-5-hydroxymethyl-2-methylpyrimidine synthetase | H2O + AIR ⇌ 0.5 O2 + Phosphate + H+ + Glycolaldehyde + Toxopyrimidine | cytosol | - | TCR_RS00760 | -
rxn06673_c0: Acetyl-CoA:carbon-dioxide ligase (ADP-forming) | Acetyl-CoA + Carboxybiotin-carboxyl-carrier protein → Malonyl-CoA + Holo-[carboxylase] | cytosol | 6.4.1.2 | TCR_RS04190 and TCR_RS06600 | -
rxn05448_c0: 10-methyl-trans-undec-2-enoyl-ACP:NAD+ oxidoreductase (A-specific) | NADH + H+ + 10-methyl-trans-undec-2-enoyl-ACP → NAD + 10-methyl-undecanoyl-ACP | cytosol | 1.3.1.0 | TCR_RS06165 | -
rxn05425_c0: 10-methyl-undecanoyl-ACP:malonyl-[acyl-carrier-protein] C-acyltransferase (decarboxylating) | Malonyl-acyl-carrierprotein- + 10-methyl-undecanoyl-ACP → CO2 + ACP + 12-methyl-3-oxo-tridecanoyl-ACP | cytosol | 2.3.1.0 | TCR_RS03690 and TCR_RS03710 | -
rxn05426_c0: 12-methyl-3-oxo-tridecanoyl-ACP:NADP+ oxidoreductase | NADPH + H+ + 12-methyl-3-oxo-tridecanoyl-ACP ⇌ NADP + 12-methyl-3-hydroxy-tridecanoyl-ACP | cytosol | 1.1.1.0 | TCR_RS04935 and TCR_RS03700 | -
rxn05446_c0: 6-methyl-trans-hept-2-enoyl-ACP:NAD+ oxidoreductase (A-specific) | NADH + H+ + 6-methyl-trans-hept-2-enoyl-ACP → NAD + 6-methyl-heptanoyl-ACP | cytosol | 1.3.1.0 | TCR_RS06165 | -
rxn05417_c0: 6-methyl-heptanoyl-ACP:malonyl-[acyl-carrier-protein] C-acyltransferase (decarboxylating) | Malonyl-acyl-carrierprotein- + 6-methyl-heptanoyl-ACP → CO2 + ACP + 8-methyl-3-oxo-nonanoyl-ACP | cytosol | 2.3.1.0 | TCR_RS03690 and TCR_RS03710 | -
rxn05418_c0: 8-methyl-3-oxo-nonanoyl-ACP:NADP+ oxidoreductase | NADPH + H+ + 8-methyl-3-oxo-nonanoyl-ACP ⇌ NADP + 8-methyl-3-hydroxy-nonanoyl-ACP | cytosol | 1.1.1.0 | TCR_RS04935 and TCR_RS03700 | -
rxn09562_c0: guanylate kinase (GMP:dATP) | H+ + dATP + GMP ⇌ GDP + dADP | cytosol | - | TCR_RS10915 and TCR_RS11175 | -
rxn13784_c0: RNA transcription | → RNA transcription | cytosol | - | TCR_RS03340 and TCR_RS11480 and TCR_RS09440 and TCR_RS00670 and TCR_RS03825 and TCR_RS01635 and TCR_RS01220 and TCR_RS05835 and TCR_RS01485 and TCR_RS01480 | -
rxn00058_c0: Ferrocytochrome-c:oxygen oxidoreductase | O2 + 4 H+ + 4 Cytochrome c2+ ⇌ 2 H2O + 4 Cytochrome c3+ | cytosol | 1.7.2.1, 1.9.3.1 | TCR_RS10270 or TCR_RS10280 or TCR_RS10285 | -
rxn12643_c0: aminopeptidase | H2O + Ala-Leu → L-Alanine + L-Leucine | cytosol | 3.4.13.18 | TCR_RS06705 or TCR_RS09115 or TCR_RS07755 | -
rxn12224_c0: 2-octaprenyl-6-methoxyphenol hydroxylase | O2 + 2-Octaprenyl-6-methoxyphenol → H2O + 2-Octaprenyl-6-methoxy-1,4-benzoquinone | cytosol | - | TCR_RS08145 | -
rxn13782_c0: Protein biosynthesis | → Protein biosynthesis | cytosol | - | TCR_RS08685 and TCR_RS06360 and TCR_RS01490 and TCR_RS01530 and TCR_RS01540 and TCR_RS07120 and TCR_RS01585 and TCR_RS01545 and TCR_RS10200 and TCR_RS10015 and TCR_RS10010 and TCR_RS03330 and TCR_RS07115 and TCR_RS08695 and TCR_RS01620 and TCR_RS08005 and TCR_RS01625 and TCR_RS05400 and TCR_RS01595 and TCR_RS09455 and TCR_RS01605 and TCR_RS04640 and TCR_RS02365 and TCR_RS05865 and TCR_RS02535 and TCR_RS07105 and TCR_RS01810 and TCR_RS02520 and TCR_RS00645 and TCR_RS01555 and TCR_RS01565 and TCR_RS04815 and TCR_RS08505 and TCR_RS01745 and TCR_RS03200 and TCR_RS01575 and TCR_RS01525 and TCR_RS02360 and TCR_RS01520 and TCR_RS03995 and TCR_RS08515 and TCR_RS01570 and TCR_RS02450 and TCR_RS01610 and TCR_RS01465 and TCR_RS01010 and TCR_RS01815 and TCR_RS08680 and TCR_RS01495 and TCR_RS03785 and TCR_RS08510 and TCR_RS01590 and TCR_RS07845 and TCR_RS01560 and TCR_RS03345 and TCR_RS01535 and TCR_RS01510 and TCR_RS01475 and TCR_RS01470 and TCR_RS01580 and TCR_RS06595 and TCR_RS01630 and TCR_RS01640 and TCR_RS01600 and TCR_RS01515 and TCR_RS01750 and TCR_RS11485 and TCR_RS03680 and TCR_RS08690 and TCR_RS01550 and TCR_RS08705 and TCR_RS06700 and TCR_RS08320 and TCR_RS00980 | -
rxn00547_c0: ATP:D-fructose 6-phosphotransferase | ATP + D-Fructose ⇌ ADP + H+ + D-fructose-6-phosphate | cytosol | 2.7.1.1, 2.7.1.4 | TCR_RS09385 | -
rxn00559_c0: D-mannose-6-phosphate aldose-ketose-isomerase | D-mannose-6-phosphate ⇌ D-fructose-6-phosphate | cytosol | 5.3.1.8 | TCR_RS08760 | -
rxn00558_c0: D-glucose-6-phosphate aldose-ketose-isomerase | D-glucose-6-phosphate ⇌ D-fructose-6-phosphate | cytosol | 5.3.1.9 | TCR_RS03130 | -
rxn02187_c0: 2-Acetolactate methylmutase | ALCTT ⇌ 2-Oxo-3-hydroxyisovalerate | cytosol | 5.4.99.3 | TCR_RS03275 | -
rxn05460_c0: 3-Oxooctodecanoyl-ACP:malonyl-[acyl-carrier-protein] C-acyltransferase (decarboxylating) | hexadecanoyl-acp + Malonyl-acyl-carrierprotein- → CO2 + ACP + 3-Oxooctodecanoyl-ACP | cytosol | 2.3.1.0 | TCR_RS03690 and TCR_RS03710 | -
rxn05461_c0: 3-Hydroxyoctodecanoyl-ACP:NADP+ oxidoreductase | NADPH + H+ + 3-Oxooctodecanoyl-ACP ⇌ NADP + 3-Hydroxyoctodecanoyl-ACP | cytosol | 1.1.1.0 | TCR_RS04935 and TCR_RS03700 | -
rxn04132_c0: rxn04132 | H2O + 5-Hydroxyisourate → CO2 + H+ + (R)-Allantoin | cytosol | - | - | -
rxn05445_c0: 4-methyl-trans-pent-2-enoyl-ACP:NAD+ oxidoreductase (A-specific) | NADH + H+ + 4-methyl-trans-pent-2-enoyl-ACP → NAD + 4-methyl-pentanoyl-ACP | cytosol | 1.3.1.0 | TCR_RS06165 | -
rxn05413_c0: 4-methyl-pentanoyl-ACP:malonyl-[acyl-carrier-protein] C-acyltransferase (decarboxylating) | Malonyl-acyl-carrierprotein- + 4-methyl-pentanoyl-ACP → CO2 + ACP + 6-methyl-3-oxo-heptanoyl-ACP | cytosol | 2.3.1.0 | TCR_RS03690 and TCR_RS03710 | -
rxn05414_c0: 6-methyl-3-oxo-heptanoyl-ACP:NADP+ oxidoreductase | NADPH + H+ + 6-methyl-3-oxo-heptanoyl-ACP ⇌ NADP + 6-methyl-3-hydroxy-heptanoyl-ACP | cytosol | 1.1.1.0 | TCR_RS04935 and TCR_RS03700 | -
rxn05449_c0: 12-methyl-trans-tridec-2-enoyl-ACP:NAD+ oxidoreductase (A-specific) | NADH + H+ + 12-methyl-trans-tridec-2-enoyl-ACP → NAD + 12-methyl-tridecanoyl-ACP | cytosol | 1.3.1.0 | TCR_RS06165 | -
rxn05429_c0: 12-methyl-tridecanoyl-ACP:malonyl-[acyl-carrier-protein] C-acyltransferase (decarboxylating) | Malonyl-acyl-carrierprotein- + 12-methyl-tridecanoyl-ACP → CO2 + ACP + 14-methyl-3-oxo-pentadecanoyl-ACP | cytosol | 2.3.1.0 | TCR_RS03690 and TCR_RS03710 | -
rxn05430_c0: 14-methyl-3-oxo-pentadecanoyl-ACP:NADP+ oxidoreductase | NADPH + H+ + 14-methyl-3-oxo-pentadecanoyl-ACP ⇌ NADP + 14-methyl-3-hydroxy-pentadecanoyl-ACP | cytosol | 1.1.1.0 | TCR_RS04935 and TCR_RS03700 | -
rxn00743_c0: Glycerone phosphate phosphohydrolase (alkaline optimum) | H2O + Glycerone-phosphate → Phosphate + Glycerone | cytosol | 3.1.3.1, 3.1.3.2 | TCR_RS04515 | -
rxn10202_c0: glycerol-3-phosphate: acyl-coa acyltransferase (16:0) | H+ + Glycerol-3-phosphate + Palmitoyl-CoA → CoA + 1-hexadecanoyl-sn-glycerol 3-phosphate | cytosol | 2.3.1.15 | TCR_RS09465 and TCR_RS03685 | -
rxn10211_c0: palmitoyl-1-acylglycerol-3-phosphate O-acyltransferase | Palmitoyl-CoA + 1-hexadecanoyl-sn-glycerol 3-phosphate → CoA + 1,2-dihexadecanoyl-sn-glycerol 3-phosphate | cytosol | 2.3.1.51 | TCR_RS01825 | -
rxn03236_c0: 4a-hydroxytetrahydrobiopterin hydro-lyase | 4a-Hydroxytetrahydrobiopterin ⇌ H2O + Dihydrobiopterin | cytosol | 4.2.1.96 | TCR_RS03250 | -
rxn01241_c0: Dihydrolipoamide:NAD+ oxidoreductase | NAD + Dihydrolipoamide ⇌ NADH + H+ + Lipoamide | cytosol | 1.8.1.4 | TCR_RS07785 or TCR_RS05230 | -
rxn05447_c0: 8-methyl-trans-non-2-enoyl-ACP:NAD+ oxidoreductase (A-specific) | NADH + H+ + 8-methyl-trans-non-2-enoyl-ACP → NAD + 8-methyl-nonanoyl-ACP | cytosol | 1.3.1.0 | TCR_RS06165 | -
rxn05421_c0: 8-methyl-nonanoyl-ACP:malonyl-[acyl-carrier-protein] C-acyltransferase (decarboxylating) | Malonyl-acyl-carrierprotein- + 8-methyl-nonanoyl-ACP → CO2 + ACP + 10-methyl-3-oxo-undecanoyl-ACP | cytosol | 2.3.1.0 | TCR_RS03690 and TCR_RS03710 | -
rxn05422_c0: 10-methyl-3-oxo-undecanoyl-ACP:NADP+ oxidoreductase | NADPH + H+ + 10-methyl-3-oxo-undecanoyl-ACP ⇌ NADP + 10-methyl-3-hydroxy-undecanoyl-ACP | cytosol | 1.1.1.0 | TCR_RS04935 and TCR_RS03700 | -
rxn05740_c0: 1,4-alpha-glucan-branching enzyme | Phosphate + Glycogen ⇌ Glucose-1-phosphate + glycogen(n-1) | cytosol | - | TCR_RS02625 | -
rxn04133_c0: rxn04133 | H2O + 5-Hydroxyisourate → CO2 + H+ + Allantoin | cytosol | - | - | -
rxn06526_c0: protein-dithiol:NADP+ oxidoreductase | NADP + Protein dithiol ⇌ NADPH + H+ + Protein disulfide | cytosol | 1.8.1.8 | TCR_RS02285 | -
rxn00950_c0: Cystathionine L-homocysteine-lyase (deaminating) | H2O + Cystathionine → NH3 + Pyruvate + Homocysteine | cytosol | 4.4.1.8 | TCR_RS08065 | -
rxn02185_c0: 2-Acetolactate pyruvate-lyase (carboxylating) | TPP + ALCTT ⇌ Pyruvate + 2-Hydroxyethyl-ThPP | cytosol | 2.2.1.6 | TCR_RS03270 and TCR_RS03265 | -
rxn03194_c0: (S)-2-Aceto-2-hydroxybutanoate pyruvate-lyase (carboxylating) | 2-Oxobutyrate + 2-Hydroxyethyl-ThPP ⇌ TPP + 2-Aceto-2-hydroxybutanoate | cytosol | 2.2.1.6 | TCR_RS03270 and TCR_RS03265 | -
rxn05464_c0: trans-Octodec-2-enoyl-ACP:NAD+ oxidoreductase (A-specific) | NADH + H+ + trans-Octodec-2-enoyl-ACP → NAD + Octodecanoyl-ACP | cytosol | 1.3.1.0 | TCR_RS06165 | -
rxn01923_c0: 2-Methylpropanoyl-CoA:oxygen 2,3-oxidoreductase | O2 + 2 Isobutyryl-CoA → 2 H2O + 2 Methacrylyl-CoA | cytosol | 1.3.99.2 | TCR_RS00200 | -
rxn00125_c0: S-Adenosyl-L-methionine hydrolase | H+ + 5-Methylthioadenosine + L-Homoserine → H2O + S-Adenosyl-L-methionine | cytosol | 3.3.1.2 | - | -
rxn00137_c0: Adenosine 3',5'-bisphosphate 3'-phosphohydrolase | H2O + Adenosine 3-5-bisphosphate → Phosphate + AMP | cytosol | 3.1.3.7 | - | -
rxn12239_c0: 4-hydroxy-benzyl-alcohol dehydrogenase | NAD + 4-Hydroxy-benzylalcohol → NADH + H+ + p-Hydroxybenzaldehyde | cytosol | - | - | -
rxn04675_c0: menaquinone biosynthesis protein-related | 2-Oxoglutarate + H+ + Isochorismate → CO2 + Pyruvate + SHCHC | cytosol | 2.5.1.64, 4.1.1.71, 4.1.3.- | - | -
rxn07438_c0: peptide-methionine:thioredoxin-disulfide S-oxidoreductase | H2O + trdox + Peptide-L-methionine ⇌ trdrd + Peptide-L-methionine (R)-S-oxide | cytosol | 1.8.4.12 | TCR_RS04080 | -
rxn09296_c0: hydrogen peroxide reductase (thioredoxin) | H2O2 + trdrd → 2 H2O + trdox | cytosol | 1.11.1.- | TCR_RS00530 and TCR_RS09815 and TCR_RS08200 and TCR_RS00655 and TCR_RS07225 | -